SRR9205940.asm1 (Gibbons-Lab/2021_microbiome_course_data): Tyrosine, Tryptophan, and Phenylalanine Metabolism
Organism: an organism or community that the file does not name
21 reactions and 27 genes.
The model file names no subsystems; reactions are grouped by the subsystem or pathway that their identifiers have in BiGG, VMH, KEGG or MetaCyc, so a group may be only a fragment of its pathway.

reaction | equation | compartment | EC | gene rule | PMID
DDPA: 3-deoxy-D-arabino-heptulosonate 7-phosphate synthetase | D-Erythrose 4-phosphate + H2O + Phosphoenolpyruvate -> 2-Dehydro-3-deoxy-D-arabino-heptonate 7-phosphate + Phosphate | cytosol | 2.5.1.54 | k141_55_39 | -
DHQS: 3-dehydroquinate synthase | 2-Dehydro-3-deoxy-D-arabino-heptonate 7-phosphate -> 3-Dehydroquinate + Phosphate | cytosol | 4.2.3.4 | k141_80_153 | -
DHQTi: 3-dehydroquinate dehydratase, irreversible | 3-Dehydroquinate -> 3-Dehydroshikimate + H2O | cytosol | 4.2.1.10 | k141_46_134 or k141_72_25 or k141_80_153 | -
SHK3Dr: Shikimate dehydrogenase | 3-Dehydroshikimate + H+ + NADPH <-> NADP+ + Shikimate | cytosol | 1.1.1.25, 1.1.1.282 | k141_75_140 or k141_80_153 | -
SHKK: Shikimate kinase | ATP + Shikimate -> ADP + H+ + Shikimate 5-phosphate | cytosol | 2.7.1.71 | k141_80_153 or k141_83_127 | -
PSCVT: 3-phosphoshikimate 1-carboxyvinyltransferase | Phosphoenolpyruvate + Shikimate 5-phosphate <-> 5-O-(1-Carboxyvinyl)-3-phosphoshikimate + Phosphate | cytosol | 2.5.1.19 | k141_80_153 or k141_80_159 | -
CHORS: Chorismate synthase | 5-O-(1-Carboxyvinyl)-3-phosphoshikimate -> Chorismate + Phosphate | cytosol | 4.2.3.5 | k141_88_48 | -
ANS: Anthranilate synthase | Chorismate + L-Glutamine -> Anthranilate + L-Glutamate + H+ + Pyruvate | cytosol | 4.1.3.27 | k141_85_17 or k141_85_18 or (k141_85_17 and k141_85_18) or (k141_85_17 and k141_85_19) or (k141_85_17 and k141_85_20) | -
ANPRT: Anthranilate phosphoribosyltransferase | Anthranilate + 5-Phospho-alpha-D-ribose 1-diphosphate -> Diphosphate + N-(5-Phospho-D-ribosyl)anthranilate | cytosol | 2.4.2.18 | k141_85_17 or k141_85_18 or k141_85_19 | -
PRAIi: Phosphoribosylanthranilate isomerase (irreversible) | N-(5-Phospho-D-ribosyl)anthranilate -> 1-(2-Carboxyphenylamino)-1-deoxy-D-ribulose 5-phosphate | cytosol | 5.3.1.24 | k141_59_93 or k141_85_20 or k141_85_21 | -
IGPS: Indole-3-glycerol-phosphate synthase | 1-(2-Carboxyphenylamino)-1-deoxy-D-ribulose 5-phosphate + H+ -> C'-(3-Indolyl)-glycerol 3-phosphate + CO2 + H2O | cytosol | 4.1.1.48 | k141_85_20 | -
TRPS1: Tryptophan synthase (indoleglycerol phosphate) | C'-(3-Indolyl)-glycerol 3-phosphate + L-Serine -> Glyceraldehyde 3-phosphate + H2O + L-Tryptophan | cytosol | 4.2.1.20 | k141_85_16 or k141_85_22 or (k141_72_68 and k141_85_22) or (k141_85_16 and k141_85_22) or (k141_72_68 and k141_85_16 and k141_85_22) | -
TRPAS2: Tryptophanase (L-tryptophan) | H2O + L-Tryptophan <-> Indole + Ammonium + Pyruvate | cytosol | 4.1.99.1 | k141_38_19 | -
TRPS2: Tryptophan synthase (indole) | Indole + L-Serine -> H2O + L-Tryptophan | cytosol | 4.2.1.122, 4.2.1.20 | k141_72_68 or k141_85_16 or (k141_85_16 and k141_85_22) | -
TRPS3: Tryptophan synthase (indoleglycerol phosphate) | C'-(3-Indolyl)-glycerol 3-phosphate -> Glyceraldehyde 3-phosphate + Indole | cytosol | 4.1.2.8, 4.2.1.20 | k141_85_16 or k141_85_22 or (k141_85_16 and k141_85_22) | -
PHETA1: Phenylalanine transaminase | 2-Oxoglutarate + L-Phenylalanine <-> L-Glutamate + Phenylpyruvate | cytosol | 2.6.1.1, 2.6.1.5, 2.6.1.57, 2.6.1.9 | k141_16_16 or k141_30_26 or k141_35_85 or k141_38_34 or k141_76_78 or (k141_83_113 and k141_85_3) | -
TYRTA: Tyrosine transaminase | 2-Oxoglutarate + L-Tyrosine <-> 3-(4-Hydroxyphenyl)pyruvate + L-Glutamate | cytosol | 2.6.1.1, 2.6.1.5, 2.6.1.57, 2.6.1.9 | k141_16_16 or k141_30_26 or k141_35_85 or k141_38_34 or k141_76_78 or (k141_83_113 and k141_85_3) | -
TYRTAi: Tyrosine transaminase  irreversible | 3-(4-Hydroxyphenyl)pyruvate + L-Glutamate -> 2-Oxoglutarate + L-Tyrosine | cytosol | 2.6.1.1, 2.6.1.5, 2.6.1.57, 2.6.1.9 | k141_30_26 or k141_76_78 | -
CHORM: Chorismate mutase | Chorismate -> Prephenate | cytosol | 5.4.99.5 | k141_55_37 or k141_55_39 or k141_55_40 | -
PPND: Prephenate dehydrogenase | NAD+ + Prephenate -> 3-(4-Hydroxyphenyl)pyruvate + CO2 + NADH | cytosol | 1.3.1.12 | k141_55_40 | -
PPNDH: Prephenate dehydratase | H+ + Prephenate -> CO2 + H2O + Phenylpyruvate | cytosol | 4.2.1.51, 4.2.1.91 | k141_55_37 | -

Genes: k141_85_17, k141_85_18, k141_85_19, k141_85_20, k141_55_37, k141_55_39, k141_55_40, k141_88_48, k141_80_153, k141_46_134, k141_72_25, k141_16_16, k141_30_26, k141_35_85, k141_38_34, k141_76_78, k141_83_113, k141_85_3, k141_59_93, k141_85_21, k141_80_159, k141_75_140, k141_83_127, k141_38_19, k141_85_16, k141_85_22, k141_72_68